Path2Models BMID000000141187: Biosynthesis of ansamycins
Organism: Synechococcus sp. (strain CC9902)
1 reaction and 1 gene.
The model assigns no subsystems; reactions are grouped by the KEGG pathway of their KEGG reaction, so a group may be only a fragment of its pathway. Arrows are two-way because the pipeline did not curate directions.

reaction | equation | compartment | EC | gene rule | PMID
sedoheptulose-7-phosphate:D-glyceraldehyde-3-phosphate glycolaldehydetransferase | sedoheptulose 7-phosphate(2-) + 1-deoxy-1-imino-D-erythrose 4-phosphate ⇌ 3-amino-3-deoxy-D-fructose 6-phosphate + D-ribose 5-phosphate | intracellular | 2.2.1.-, 2.2.1.1 | Syncc9902_0168 | -